AGORA2 Roseburia hominis A2 183: Glycerophospholipid metabolism (part 2 of 2)
Organism: Roseburia hominis A2 183
151 reactions and 24 genes.

79. anteisoheptadecanoyl-CDPdiacylglycerolsn-glycerol-3-phosphate 3-phosphatidyltransferase, EC 2.7.8.5
   CDP-1,2-dianteisoheptadecanoylglycerol (14-methyl-hexadecanoyl, anteiso-C17) + Glycerol 3-phosphate -> CMP + proton + Phosphatidylglycerophosphate (14-methyl-hexadecanoyl, anteiso-C17)  (cytosol)
   Genes: g.26995.CDS.3378 or g.26995.CDS.1017

80. anteisoheptadecanoyl-Phosphatidylglycerophosphate phosphohydrolase, EC 3.1.3.27
   Water + Phosphatidylglycerophosphate (14-methyl-hexadecanoyl, anteiso-C17) -> Phosphatidylglycerol (14-methyl-hexadecanoyl, anteiso-C17) + hydrogenphosphate  (cytosol)
   Genes: g.26995.CDS.1172 or g.26995.CDS.2613

81. anteisoheptadecanoyl-CDPdiacylglycerol-serine O-phosphatidyltransferase, EC 2.7.8.8
   CDP-1,2-dianteisoheptadecanoylglycerol (14-methyl-hexadecanoyl, anteiso-C17) + L-serine -> CMP + proton + Phosphatidylserine (14-methyl-hexadecanoyl, anteiso-C17)  (cytosol)

82. anteisoheptadecanoyl-phosphatidylserine decarboxylase, EC 4.1.1.65
   proton + Phosphatidylserine (14-methyl-hexadecanoyl, anteiso-C17) -> Carbon dioxide + Phosphatidylethanolamine (14-methyl-hexadecanoyl, anteiso-C17)  (cytosol)

83. anteisoheptadecanoyl-phosphatidic acid phosphatase, EC 3.1.3.4
   Water + 1,2-dianteisoheptadecanoyl-sn-glycerol 3-phosphate (14-methyl-hexadecanoyl, anteiso-C17) -> 1,2-Dianteisoheptadecanoyl-sn-glycerol + hydrogenphosphate  (cytosol)

84. anteisoheptadecanoyl-UDP-glucosyltransferase (monoglucosyl)
   1,2-Dianteisoheptadecanoyl-sn-glycerol + UDPglucose <-> proton + Monoglucosyl-1,2 dianteisoheptadecanoylglycerol + UDP  (cytosol)
   Genes: g.26995.CDS.830

85. anteisoheptadecanoyl-UDP-glucosyltransferase (diglucosyl)
   Monoglucosyl-1,2 dianteisoheptadecanoylglycerol + UDPglucose <-> Diglucosyl-1,2 dianteisoheptadecanoylglycerol + proton + UDP  (cytosol)
   Genes: g.26995.CDS.830

86. isotetradecanoyl-glycerol-3-phosphate O-acyltransferase, EC 2.3.1.15
   Glycerol 3-phosphate + proton + fa1coa,Iso-C14:0 CoA Isotetradecanoyl-CoA -> 1-isotetradecanoyl-sn-glycerol 3-phosphate (12-methyl-tridecanoyl, iso-C14) + Coenzyme A  (cytosol)
   Genes: (g.26995.CDS.1188 or g.26995.CDS.990) and g.26995.CDS.1004

87. isotetradecanoyl-1-acylglycerol-3-phosphate O-acyltransferase, EC 2.3.1.51
   1-isotetradecanoyl-sn-glycerol 3-phosphate (12-methyl-tridecanoyl, iso-C14) + fa1coa,Iso-C14:0 CoA Isotetradecanoyl-CoA -> Coenzyme A + proton + 1,2-diisotetradecanoyl-sn-glycerol 3-phosphate (12-methyl-tridecanoyl, iso-C14)  (cytosol)
   Genes: g.26995.CDS.1126 or g.26995.CDS.2118

88. isotetradecanoyl-phosphatidate cytidylyltransferase, EC 2.7.7.41
   CTP + proton + 1,2-diisotetradecanoyl-sn-glycerol 3-phosphate (12-methyl-tridecanoyl, iso-C14) -> CDP-1,2-diisotetradecanoylglycerol (12-methyl-tridecanoyl, iso-C14) + Diphosphate  (cytosol)
   Genes: g.26995.CDS.1064

89. isotetradecanoyl-CDPdiacylglycerolsn-glycerol-3-phosphate 3-phosphatidyltransferase, EC 2.7.8.5
   CDP-1,2-diisotetradecanoylglycerol (12-methyl-tridecanoyl, iso-C14) + Glycerol 3-phosphate -> CMP + proton + Phosphatidylglycerophosphate (12-methyltridecanoyl, iso-C14)  (cytosol)
   Genes: g.26995.CDS.3378 or g.26995.CDS.1017

90. isotetradecanoyl-Phosphatidylglycerophosphate phosphohydrolase, EC 3.1.3.27
   Water + Phosphatidylglycerophosphate (12-methyltridecanoyl, iso-C14) -> Phosphatidylglycerol (12-methyltridecanoyl, iso-C14) + hydrogenphosphate  (cytosol)
   Genes: g.26995.CDS.1172 or g.26995.CDS.2613

91. isopentadecanoyl-glycerol-3-phosphate O-acyltransferase, EC 2.3.1.15
   Glycerol 3-phosphate + proton + fa3coa,Iso-C15:0 CoA Isopentadecanoyl-CoA -> 1-isopentadecanoyl-sn-glycerol 3-phosphate (13-methyl-tetradecanoyl, iso-C15) + Coenzyme A  (cytosol)
   Genes: (g.26995.CDS.1188 or g.26995.CDS.990) and g.26995.CDS.1004

92. isopentadecanoyl-1-acylglycerol-3-phosphate O-acyltransferase, EC 2.3.1.51
   1-isopentadecanoyl-sn-glycerol 3-phosphate (13-methyl-tetradecanoyl, iso-C15) + fa3coa,Iso-C15:0 CoA Isopentadecanoyl-CoA -> Coenzyme A + proton + 1,2-diisopentadecanoyl-sn-glycerol 3-phosphate (13-methyl-tetradecanoyl, iso-C15)  (cytosol)
   Genes: g.26995.CDS.1126 or g.26995.CDS.2118

93. isopentadecanoyl-phosphatidate cytidylyltransferase, EC 2.7.7.41
   CTP + proton + 1,2-diisopentadecanoyl-sn-glycerol 3-phosphate (13-methyl-tetradecanoyl, iso-C15) -> CDP-1,2-diisopentadecanoylglycerol (13-methyl-tetradecanoyl, iso-C15) + Diphosphate  (cytosol)
   Genes: g.26995.CDS.1064

94. isopentadecanoyl-CDPdiacylglycerolsn-glycerol-3-phosphate 3-phosphatidyltransferase, EC 2.7.8.5
   CDP-1,2-diisopentadecanoylglycerol (13-methyl-tetradecanoyl, iso-C15) + Glycerol 3-phosphate -> CMP + proton + Phosphatidylglycerophosphate (13-methyltetradecanoyl, iso-C15)  (cytosol)
   Genes: g.26995.CDS.3378 or g.26995.CDS.1017

95. isopentadecanoyl-Phosphatidylglycerophosphate phosphohydrolase, EC 3.1.3.27
   Water + Phosphatidylglycerophosphate (13-methyltetradecanoyl, iso-C15) -> Phosphatidylglycerol (13-methyltetradecanoyl, iso-C15) + hydrogenphosphate  (cytosol)
   Genes: g.26995.CDS.1172 or g.26995.CDS.2613

96. isohexadecanoyl-glycerol-3-phosphate O-acyltransferase, EC 2.3.1.15
   Glycerol 3-phosphate + proton + fa6coa,Iso-C16:0 CoA Isohexadecanoyl-CoA -> 1-isohexadecanoyl-sn-glycerol 3-phosphate (14-methyl-pentadecanoyl, iso-C16) + Coenzyme A  (cytosol)
   Genes: (g.26995.CDS.1188 or g.26995.CDS.990) and g.26995.CDS.1004

97. isohexadecanoyl-1-acylglycerol-3-phosphate O-acyltransferase, EC 2.3.1.51
   1-isohexadecanoyl-sn-glycerol 3-phosphate (14-methyl-pentadecanoyl, iso-C16) + fa6coa,Iso-C16:0 CoA Isohexadecanoyl-CoA -> Coenzyme A + proton + 1,2-diisohexadecanoyl-sn-glycerol 3-phosphate (14-methyl-pentadecanoyl, iso-C16)  (cytosol)
   Genes: g.26995.CDS.1126 or g.26995.CDS.2118

98. isohexadecanoyl-phosphatidate cytidylyltransferase, EC 2.7.7.41
   CTP + proton + 1,2-diisohexadecanoyl-sn-glycerol 3-phosphate (14-methyl-pentadecanoyl, iso-C16) -> CDP-1,2-diisohexadecanoylglycerol (14-methyl-pentadecanoyl, iso-C16) + Diphosphate  (cytosol)
   Genes: g.26995.CDS.1064

99. isohexadecanoyl-CDPdiacylglycerolsn-glycerol-3-phosphate 3-phosphatidyltransferase, EC 2.7.8.5
   CDP-1,2-diisohexadecanoylglycerol (14-methyl-pentadecanoyl, iso-C16) + Glycerol 3-phosphate -> CMP + proton + Phosphatidylglycerophosphate (14-methylpentadecanoyl, iso-C16)  (cytosol)
   Genes: g.26995.CDS.3378 or g.26995.CDS.1017

100. isohexadecanoyl-Phosphatidylglycerophosphate phosphohydrolase, EC 3.1.3.27
   Water + Phosphatidylglycerophosphate (14-methylpentadecanoyl, iso-C16) -> Phosphatidylglycerol (14-methylpentadecanoyl, iso-C16) + hydrogenphosphate  (cytosol)
   Genes: g.26995.CDS.1172 or g.26995.CDS.2613

101. isoheptadecanoyl-glycerol-3-phosphate O-acyltransferase, EC 2.3.1.15
   Glycerol 3-phosphate + fa11coa, Iso-C17:0 CoA Isoheptadecanoyl-CoA -> 1-isoheptadecanoyl-sn-glycerol 3-phosphate (15-methyl-hexadecanoyl, iso-C17) + Coenzyme A  (cytosol)
   Genes: (g.26995.CDS.1188 or g.26995.CDS.990) and g.26995.CDS.1004

102. isoheptadecanoyl-1-acylglycerol-3-phosphate O-acyltransferase, EC 2.3.1.51
   1-isoheptadecanoyl-sn-glycerol 3-phosphate (15-methyl-hexadecanoyl, iso-C17) + fa11coa, Iso-C17:0 CoA Isoheptadecanoyl-CoA -> Coenzyme A + 1,2-diisoheptadecanoyl-sn-glycerol 3-phosphate (15-methyl-hexadecanoyl, iso-C17)  (cytosol)
   Genes: g.26995.CDS.1126 or g.26995.CDS.2118

103. isoheptadecanoyl-phosphatidate cytidylyltransferase, EC 2.7.7.41
   CTP + proton + 1,2-diisoheptadecanoyl-sn-glycerol 3-phosphate (15-methyl-hexadecanoyl, iso-C17) -> CDP-1,2-diisoheptadecanoylglycerol (15-methyl-hexadecanoyl, iso-C17) + Diphosphate  (cytosol)
   Genes: g.26995.CDS.1064

104. isoheptadecanoyl-CDPdiacylglycerolsn-glycerol-3-phosphate 3-phosphatidyltransferase, EC 2.7.8.5
   CDP-1,2-diisoheptadecanoylglycerol (15-methyl-hexadecanoyl, iso-C17) + Glycerol 3-phosphate -> CMP + proton + Phosphatidylglycerophosphate (15-methyl-hexadecanoyl, iso-C17)  (cytosol)
   Genes: g.26995.CDS.3378 or g.26995.CDS.1017

105. isoheptadecanoyl-Phosphatidylglycerophosphate phosphohydrolase, EC 3.1.3.27
   Water + Phosphatidylglycerophosphate (15-methyl-hexadecanoyl, iso-C17) -> Phosphatidylglycerol (15-methyl-hexadecanoyl, iso-C17) + hydrogenphosphate  (cytosol)
   Genes: g.26995.CDS.1172 or g.26995.CDS.2613

106. isoheptadecanoyl-CDPdiacylglycerol-serine O-phosphatidyltransferase, EC 2.7.8.8
   CDP-1,2-diisoheptadecanoylglycerol (15-methyl-hexadecanoyl, iso-C17) + L-serine -> CMP + proton + Phosphatidylserine (15-methyl-hexadecanoyl, iso-C17)  (cytosol)

107. isoheptadecanoyl-phosphatidylserine decarboxylase, EC 4.1.1.65
   proton + Phosphatidylserine (15-methyl-hexadecanoyl, iso-C17) -> Carbon dioxide + Phosphatidylethanolamine (15-methyl-hexadecanoyl, iso-C17)  (cytosol)

108. isoheptadecanoyl-phosphatidic acid phosphatase, EC 3.1.3.4
   Water + 1,2-diisoheptadecanoyl-sn-glycerol 3-phosphate (15-methyl-hexadecanoyl, iso-C17) -> 1,2-Diisoheptadecanoyl-sn-glycerol + hydrogenphosphate  (cytosol)

109. glycerol-3-phosphate cytidylyltransferase, EC 2.7.7.39
   CTP + Glycerol 3-phosphate + proton -> CDPglycerol + Diphosphate  (cytosol)

110. Glycerol-3-Phosphate Dehydrogenase (NAD), EC 1.1.1.94
   Glycerol 3-phosphate + Nicotinamide adenine dinucleotide <-> Dihydroxyacetone phosphate + proton + Nicotinamide adenine dinucleotide - reduced  (cytosol)
   Genes: g.26995.CDS.1315 or g.26995.CDS.153

111. glycerol-3-phosphate dehydrogenase (NADP), EC 1.1.1.94
   Glycerol 3-phosphate + Nicotinamide adenine dinucleotide phosphate -> Dihydroxyacetone phosphate + proton + Nicotinamide adenine dinucleotide phosphate - reduced  (cytosol)
   Genes: g.26995.CDS.1315 or g.26995.CDS.153

112. anteisopentadecanoyl-UDP-glucosyltransferase (monoglucosyl)
   1,2-Dianteisopentadecanoyl-sn-glycerol + UDPglucose <-> proton + Monoglucosyl-1,2 dianteisopentadecanoylglycerol + UDP  (cytosol)
   Genes: g.26995.CDS.830

113. anteisopentadecanoyl-UDP-glucosyltransferase (diglucosyl)
   Monoglucosyl-1,2 dianteisopentadecanoylglycerol + UDPglucose <-> Diglucosyl-1,2 dianteisopentadecanoylglycerol + proton + UDP  (cytosol)
   Genes: g.26995.CDS.830

114. Glycerophosphodiester Phosphodiesterase (Glycerophosphocholine), EC 3.1.4.2, 3.1.4.46
   sn-Glycero-3-phosphocholine + Water -> Choline + Glycerol 3-phosphate + proton  (cytosol)
   Genes: g.26995.CDS.886

115. Lysophospholipase L1 (2-acylglycerophosphoethanolamine, n-C12:0), EC 3.1.1.5
   1-Acyl-sn-glycero-3-phosphoethanolamine (n-C12:0) + Water -> laurate + sn-Glycero-3-phosphoethanolamine + proton  (cytosol)
   Genes: g.26995.CDS.402 or g.26995.CDS.847

116. Glycerophosphodiester phosphodiesterase (Glycerophosphoethanolamine), EC 3.1.4.46
   sn-Glycero-3-phosphoethanolamine + Water -> Ethanolamine + Glycerol 3-phosphate + proton  (cytosol)
   Genes: g.26995.CDS.886

117. Lysophospholipase L1 (2-acylglycerophosphoethanolamine, n-C14:0), EC 3.1.1.5
   1-Acyl-sn-glycero-3-phosphoethanolamine (n-C14:0) + Water -> sn-Glycero-3-phosphoethanolamine + proton + tetradecanoate (n-C14:0)  (cytosol)
   Genes: g.26995.CDS.402 or g.26995.CDS.847

118. Lysophospholipase L1 (2-acylglycerophosphoethanolamine, n-C14:1), EC 3.1.1.5
   1-Acyl-sn-glycero-3-phosphoethanolamine (n-C14:1) + Water -> sn-Glycero-3-phosphoethanolamine + proton + tetradecenoate (n-C14:1)  (cytosol)
   Genes: g.26995.CDS.402 or g.26995.CDS.847

119. Lysophospholipase L1 (2-acylglycerophosphoethanolamine, n-C16:0), EC 3.1.1.5
   1-Acyl-sn-glycero-3-phosphoethanolamine (n-C16:0) + Water -> sn-Glycero-3-phosphoethanolamine + proton + Hexadecanoate (n-C16:0)  (cytosol)
   Genes: g.26995.CDS.402 or g.26995.CDS.847

120. Lysophospholipase L1 (2-acylglycerophosphoethanolamine, n-C16:1), EC 3.1.1.5
   1-Acyl-sn-glycero-3-phosphoethanolamine (n-C16:1) + Water -> sn-Glycero-3-phosphoethanolamine + proton + Hexadecenoate (n-C16:1)  (cytosol)
   Genes: g.26995.CDS.402 or g.26995.CDS.847

121. Lysophospholipase L1 (2-acylglycerophosphoethanolamine, n-C18:0), EC 3.1.1.5
   1-Acyl-sn-glycero-3-phosphoethanolamine (n-C18:0) + Water -> sn-Glycero-3-phosphoethanolamine + proton + octadecanoate (n-C18:0)  (cytosol)
   Genes: g.26995.CDS.402 or g.26995.CDS.847

122. Lysophospholipase L1 (2-acylglycerophosphoethanolamine, n-C18:1), EC 3.1.1.5
   1-Acyl-sn-glycero-3-phosphoethanolamine (n-C18:1) + Water -> sn-Glycero-3-phosphoethanolamine + proton + octadecenoate (n-C18:1)  (cytosol)
   Genes: g.26995.CDS.402 or g.26995.CDS.847

123. Lysophospholipase L1 (2-acylglycerophosphoglycerol, n-C12:0), EC 3.1.1.5
   1-Acyl-sn-glycero-3-phosphoglycerol (n-C12:0) + Water -> laurate + Glycerophosphoglycerol + proton  (cytosol)
   Genes: g.26995.CDS.402 or g.26995.CDS.847

124. Glycerophosphodiester phosphodiesterase (Glycerophosphoglycerol), EC 3.1.4.46
   Glycerophosphoglycerol + Water -> Glycerol 3-phosphate + Glycerol + proton  (cytosol)
   Genes: g.26995.CDS.886

125. Lysophospholipase L1 (2-acylglycerophosphoglycerol, n-C14:0), EC 3.1.1.5
   1-Acyl-sn-glycero-3-phosphoglycerol (n-C14:0) + Water -> Glycerophosphoglycerol + proton + tetradecanoate (n-C14:0)  (cytosol)
   Genes: g.26995.CDS.402 or g.26995.CDS.847

126. Lysophospholipase L1 (2-acylglycerophosphoglycerol, n-C14:1), EC 3.1.1.5
   1-Acyl-sn-glycero-3-phosphoglycerol (n-C14:1) + Water -> Glycerophosphoglycerol + proton + tetradecenoate (n-C14:1)  (cytosol)
   Genes: g.26995.CDS.402 or g.26995.CDS.847

127. Lysophospholipase L1 (2-acylglycerophosphoglycerol, n-C16:0), EC 3.1.1.5
   1-Acyl-sn-glycero-3-phosphoglycerol (n-C16:0) + Water -> Glycerophosphoglycerol + proton + Hexadecanoate (n-C16:0)  (cytosol)
   Genes: g.26995.CDS.402 or g.26995.CDS.847

128. Lysophospholipase L1 (2-acylglycerophosphoglycerol, n-C16:1), EC 3.1.1.5
   1-Acyl-sn-glycero-3-phosphoglycerol (n-C16:1) + Water -> Glycerophosphoglycerol + proton + Hexadecenoate (n-C16:1)  (cytosol)
   Genes: g.26995.CDS.402 or g.26995.CDS.847

129. Lysophospholipase L1 (2-acylglycerophosphoglycerol, n-C18:0), EC 3.1.1.5
   1-Acyl-sn-glycero-3-phosphoglycerol (n-C18:0) + Water -> Glycerophosphoglycerol + proton + octadecanoate (n-C18:0)  (cytosol)
   Genes: g.26995.CDS.402 or g.26995.CDS.847

130. Lysophospholipase L1 (2-acylglycerophosphoglycerol, n-C18:1), EC 3.1.1.5
   1-Acyl-sn-glycero-3-phosphoglycerol (n-C18:1) + Water -> Glycerophosphoglycerol + proton + octadecenoate (n-C18:1)  (cytosol)
   Genes: g.26995.CDS.402 or g.26995.CDS.847

131. Lysophospholipase L2 (2-acylglycerophosphotidate, n-C12:0), EC 3.1.1.5
   2-dodecanoyl-sn-glycerol 3-phosphate + Water -> laurate + Glycerol 3-phosphate + 2 proton  (cytosol)
   Genes: g.26995.CDS.402 or g.26995.CDS.847

132. Lysophospholipase L2 (2-acylglycerophosphotidate, n-C14:0), EC 3.1.1.5
   2-tetradecanoyl-sn-glycerol 3-phosphate + Water -> Glycerol 3-phosphate + 2 proton + tetradecanoate (n-C14:0)  (cytosol)
   Genes: g.26995.CDS.402 or g.26995.CDS.847

133. Lysophospholipase L2 (2-acylglycerophosphotidate, n-C14:1), EC 3.1.1.5
   2-tetradec-7-enoyl-sn-glycerol 3-phosphate + Water -> Glycerol 3-phosphate + 2 proton + tetradecenoate (n-C14:1)  (cytosol)
   Genes: g.26995.CDS.402 or g.26995.CDS.847

134. Lysophospholipase L2 (2-acylglycerophosphotidate, n-C16:0), EC 3.1.1.5
   2-hexadecanoyl-sn-glycerol 3-phosphate + Water -> Glycerol 3-phosphate + 2 proton + Hexadecanoate (n-C16:0)  (cytosol)
   Genes: g.26995.CDS.402 or g.26995.CDS.847

135. Lysophospholipase L2 (2-acylglycerophosphotidate, n-C16:1), EC 3.1.1.5
   2-hexadec-9-enoyl-sn-glycerol 3-phosphate + Water -> Glycerol 3-phosphate + 2 proton + Hexadecenoate (n-C16:1)  (cytosol)
   Genes: g.26995.CDS.402 or g.26995.CDS.847

136. Lysophospholipase L2 (2-acylglycerophosphotidate, n-C18:0), EC 3.1.1.5
   2-octadecanoyl-sn-glycerol 3-phosphate + Water -> Glycerol 3-phosphate + 2 proton + octadecanoate (n-C18:0)  (cytosol)
   Genes: g.26995.CDS.402 or g.26995.CDS.847

137. Lysophospholipase L2 (2-acylglycerophosphotidate, n-C18:1), EC 3.1.1.5
   2-octadec-11-enoyl-sn-glycerol 3-phosphate + Water -> Glycerol 3-phosphate + 2 proton + octadecenoate (n-C18:1)  (cytosol)
   Genes: g.26995.CDS.402 or g.26995.CDS.847

138. Lysophospholipase L2 (2-acylglycerophosphoethanolamine, n-C12:0), EC 3.1.1.5
   2-Acyl-sn-glycero-3-phosphoethanolamine (n-C12:0) + Water -> laurate + sn-Glycero-3-phosphoethanolamine + proton  (cytosol)
   Genes: g.26995.CDS.402 or g.26995.CDS.847

139. Lysophospholipase L2 (2-acylglycerophosphoethanolamine, n-C14:0), EC 3.1.1.5
   2-Acyl-sn-glycero-3-phosphoethanolamine (n-C14:0) + Water -> sn-Glycero-3-phosphoethanolamine + proton + tetradecanoate (n-C14:0)  (cytosol)
   Genes: g.26995.CDS.402 or g.26995.CDS.847

140. Lysophospholipase L2 (2-acylglycerophosphoethanolamine, n-C14:1), EC 3.1.1.5
   2-Acyl-sn-glycero-3-phosphoethanolamine (n-C14:1) + Water -> sn-Glycero-3-phosphoethanolamine + proton + tetradecenoate (n-C14:1)  (cytosol)
   Genes: g.26995.CDS.402 or g.26995.CDS.847

141. Lysophospholipase L2 (2-acylglycerophosphoethanolamine, n-C16:0), EC 3.1.1.5
   2-Acyl-sn-glycero-3-phosphoethanolamine (n-C16:0) + Water -> sn-Glycero-3-phosphoethanolamine + proton + Hexadecanoate (n-C16:0)  (cytosol)
   Genes: g.26995.CDS.402 or g.26995.CDS.847

142. Lysophospholipase L2 (2-acylglycerophosphoethanolamine, n-C16:1), EC 3.1.1.5
   2-Acyl-sn-glycero-3-phosphoethanolamine (n-C16:1) + Water -> sn-Glycero-3-phosphoethanolamine + proton + Hexadecenoate (n-C16:1)  (cytosol)
   Genes: g.26995.CDS.402 or g.26995.CDS.847

143. Lysophospholipase L2 (2-acylglycerophosphoethanolamine, n-C18:0), EC 3.1.1.5
   2-Acyl-sn-glycero-3-phosphoethanolamine (n-C18:0) + Water -> sn-Glycero-3-phosphoethanolamine + proton + octadecanoate (n-C18:0)  (cytosol)
   Genes: g.26995.CDS.402 or g.26995.CDS.847

144. Lysophospholipase L2 (2-acylglycerophosphoethanolamine, n-C18:1), EC 3.1.1.5
   2-Acyl-sn-glycero-3-phosphoethanolamine (n-C18:1) + Water -> sn-Glycero-3-phosphoethanolamine + proton + octadecenoate (n-C18:1)  (cytosol)
   Genes: g.26995.CDS.402 or g.26995.CDS.847

145. Lysophospholipase L2 (2-acylglycerophosphoglycerol, n-C12:0), EC 3.1.1.5
   2-Acyl-sn-glycero-3-phosphoglycerol (n-C12:0) + Water -> laurate + Glycerophosphoglycerol + proton  (cytosol)
   Genes: g.26995.CDS.402 or g.26995.CDS.847

146. Lysophospholipase L2 (2-acylglycerophosphoglycerol, n-C14:0), EC 3.1.1.5
   2-Acyl-sn-glycero-3-phosphoglycerol (n-C14:0) + Water -> Glycerophosphoglycerol + proton + tetradecanoate (n-C14:0)  (cytosol)
   Genes: g.26995.CDS.402 or g.26995.CDS.847

147. Lysophospholipase L2 (2-acylglycerophosphoglycerol, n-C14:1), EC 3.1.1.5
   2-Acyl-sn-glycero-3-phosphoglycerol (n-C14:1) + Water -> Glycerophosphoglycerol + proton + tetradecenoate (n-C14:1)  (cytosol)
   Genes: g.26995.CDS.402 or g.26995.CDS.847

148. Lysophospholipase L2 (2-acylglycerophosphoglycerol, n-C16:0), EC 3.1.1.5
   2-Acyl-sn-glycero-3-phosphoglycerol (n-C16:0) + Water -> Glycerophosphoglycerol + proton + Hexadecanoate (n-C16:0)  (cytosol)
   Genes: g.26995.CDS.402 or g.26995.CDS.847

149. Lysophospholipase L2 (2-acylglycerophosphoglycerol, n-C16:1), EC 3.1.1.5
   2-Acyl-sn-glycero-3-phosphoglycerol (n-C16:1) + Water -> Glycerophosphoglycerol + proton + Hexadecenoate (n-C16:1)  (cytosol)
   Genes: g.26995.CDS.402 or g.26995.CDS.847

150. Lysophospholipase L2 (2-acylglycerophosphoglycerol, n-C18:0), EC 3.1.1.5
   2-Acyl-sn-glycero-3-phosphoglycerol (n-C18:0) + Water -> Glycerophosphoglycerol + proton + octadecanoate (n-C18:0)  (cytosol)
   Genes: g.26995.CDS.402 or g.26995.CDS.847

151. Lysophospholipase L2 (2-acylglycerophosphoglycerol, n-C18:1), EC 3.1.1.5
   2-Acyl-sn-glycero-3-phosphoglycerol (n-C18:1) + Water -> Glycerophosphoglycerol + proton + octadecenoate (n-C18:1)  (cytosol)
   Genes: g.26995.CDS.402 or g.26995.CDS.847